A KEGG organism pathway
Organism: Salmonella enterica subsp. enterica serovar Thompson (Prokaryotes > Bacteria > Enterobacteria > Salmonella)
Derived from the reference map by orthology, which does not show that the pathway is active here.

## Reactions
  Succinate + Quinone => Fumarate + Hydroquinone. Quinone + Succinate <=> Hydroquinone + Fumarate (R02164, EC 1.3.5.1). Catalysed by succinate dehydrogenase flavoprotein subunit: sdhA (IA1_03735); succinate dehydrogenase iron-sulfur subunit: sdhB (IA1_03740); succinate dehydrogenase cytochrome b subunit: sdhC (IA1_03725); succinate dehydrogenase membrane anchor subunit: sdhD (IA1_03730); succinate dehydrogenase flavoprotein subunit: IA1_21170; succinate dehydrogenase iron-sulfur subunit: IA1_21165; succinate dehydrogenase subunit C: IA1_21160; succinate dehydrogenase subunit D: IA1_21155.
  Ubiquinone + NADH + H+ => Ubiquinol + NAD+. Ubiquinone + NADH + H+ + 4 H+ <=> Ubiquinol + NAD+ + 4 H+ (R11945, EC 7.1.1.2). Catalysed by NADH-quinone oxidoreductase subunit A: IA1_11600; NADH-quinone oxidoreductase subunit B: IA1_11595; NADH-quinone oxidoreductase subunit E: IA1_11585; NADH-quinone oxidoreductase subunit F: IA1_11580; NADH-quinone oxidoreductase subunit G: IA1_11575; NADH-quinone oxidoreductase subunit H: IA1_11570; NADH-quinone oxidoreductase subunit I: IA1_11565; NADH-quinone oxidoreductase subunit J: IA1_11560; NADH-quinone oxidoreductase subunit K: IA1_11555; NADH-quinone oxidoreductase subunit L: IA1_11550; NADH-quinone oxidoreductase subunit M: IA1_11545; NADH-quinone oxidoreductase subunit N: IA1_11540; NADH-quinone oxidoreductase subunit C/D: IA1_11590.

## Other genes on the map
  IA1_05970: NADH dehydrogenase [K03885; EC 1.6.5.9]
  IA1_02345: protoheme IX farnesyltransferase [K02257; EC 2.5.1.141]
  IA1_02350: cytochrome O ubiquinol oxidase [K02300]
  IA1_02355: cytochrome O ubiquinol oxidase [K02299]
  IA1_02360: cytochrome O ubiquinol oxidase [K02298; EC 7.1.1.3]
  IA1_02365: cytochrome O ubiquinol oxidase [K02297; EC 7.1.1.3]
  IA1_03770: cytochrome BD oxidase subunit I [K00425; EC 7.1.1.7]
  IA1_08895: cytochrome BD oxidase subunit I [K00425; EC 7.1.1.7]
  IA1_01940: cytochrome D ubiquinol oxidase subunit I [K00425; EC 7.1.1.7]
  IA1_03775: cytochrome BD oxidase subunit II [K00426; EC 7.1.1.7]
  IA1_08900: cytochrome BD oxidase subunit II [K00426; EC 7.1.1.7]
  IA1_01945: ubiquinol oxidase subunit II, cyanide insensitive [K00426; EC 7.1.1.7]
  IA1_03780: hypothetical protein [K00424; EC 7.1.1.7]
  IA1_08905: membrane protein [K22501; EC 7.1.1.7]
  IA1_18805: F0F1 ATP synthase subunit alpha [K02111; EC 7.1.2.2, 7.2.2.1]
  IA1_18795: F0F1 ATP synthase subunit beta [K02112; EC 7.1.2.2, 7.2.2.1]
  IA1_18800: F0F1 ATP synthase subunit gamma [K02115]
  IA1_18810: F0F1 ATP synthase subunit delta [K02113]
  atpC (IA1_18790): F0F1 ATP synthase subunit epsilon [K02114]
  IA1_18825: F0F1 ATP synthase subunit A [K02108]
  IA1_18815: F0F1 ATP synthase subunit B [K02109]
  IA1_18820: F0F1 ATP synthase subunit C [K02110]
  IA1_21515: inorganic pyrophosphatase [K01507; EC 3.6.1.1]
  IA1_12500: polyphosphate kinase [K00937; EC 2.7.4.1]

This pathway is Oxidative phosphorylation - Salmonella enterica subsp. enterica serovar Thompson.
KEGG pathway sene00190
Class: Metabolism > Energy metabolism

## Modules complete in this genome
  Fumarate reductase, prokaryotes (M00150)
  Cytochrome bd ubiquinol oxidase (M00153)
  NADH:quinone oxidoreductase, prokaryotes (M00144)
  Succinate dehydrogenase, prokaryotes (M00149)
  Cytochrome o ubiquinol oxidase (M00417)
  F-type ATPase, prokaryotes and chloroplasts (M00157)
